# Cardiolipin Biosynthesis CL(10:0/14:0/14:0/19:0) (SMP0177430, PW179122)

Organism: Homo sapiens
Category: Metabolite Pathway / Metabolic

## Summary
Cardiolipin (CL) is an important component of the inner mitochondrial membrane where it constitutes about 20% of the total lipid composition. It is essential for the optimal function of numerous enzymes that are involved in mitochondrial energy metabolism (Wikipedia). Cardiolipin biosynthesis occurs mainly in the mitochondria, but there also exists an alternative synthesis route for CDP-diacylglycerol that takes place in the endoplasmic reticulum. This second route may supplement this pathway. All membrane-localized enzymes are coloured dark green in the image. First, dihydroxyacetone phosphate (or glycerone phosphate) from glycolysis is used by the cytosolic enzyme glycerol-3-phosphate dehydrogenase [NAD(+)] to synthesize sn-glycerol 3-phosphate. Second, the mitochondrial outer membrane enzyme glycerol-3-phosphate acyltransferase esterifies an acyl-group to the sn-1 position of sn-glycerol 3-phosphate to form 1-acyl-sn-glycerol 3-phosphate (lysophosphatidic acid or LPA). Third, the enzyme 1-acyl-sn-glycerol-3-phosphate acyltransferase converts LPA into phosphatidic acid (PA or 1,2-diacyl-sn-glycerol 3-phosphate) by esterifying an acyl-group to the sn-2 position of the glycerol backbone. PA is then transferred to the inner mitochondrial membrane to continue cardiolipin synthesis. Fourth, magnesium-dependent phosphatidate cytidylyltransferase catalyzes the conversion of PA into CDP-diacylglycerol. Fifth, CDP-diacylglycerol--glycerol-3-phosphate 3-phosphatidyltransferase synthesizes phosphatidylglycerophosphate (PGP). Sixth, phosphatidylglycerophosphatase and protein-tyrosine phosphatase dephosphorylates PGP to form phosphatidylglycerol (PG). Last, cardiolipin synthase catalyzes the synthesis of cardiolipin by transferring a phosphatidyl group from a second CDP-diacylglycerol to PG. It requires a divalent metal cation cofactor.

## Proteins
Glycerol-3-phosphate dehydrogenase [NAD(+)], cytoplasmic (GPD1, P21695); 1-Acyl-sn-glycerol-3-phosphate acyltransferase epsilon (AGPAT5, Q9NUQ2); Phosphatidate cytidylyltransferase 2 (CDS2, O95674); CDP-diacylglycerol--glycerol-3-phosphate 3-phosphatidyltransferase, mitochondrial (PGS1, Q32NB8); Phosphatidylglycerophosphatase and protein-tyrosine phosphatase 1 (PTPMT1, Q8WUK0); Cardiolipin synthase (CRLS1, Q9UJA2); Glycerol-3-phosphate acyltransferase

## Genes in the diagram
GPAM

## Metabolites
CDP-DG(10:0/14:0); Coenzyme A; Cytidine monophosphate; Cytidine triphosphate; Decanoyl-CoA; Dihydroxyacetone phosphate; Glycerol 3-phosphate; Hydrogen Ion; LysoPA(10:0/0:0); NAD; NADH; PA(10:0/14:0); PG(16:0/16:0); PGP(10:0/14:0); Phosphate; Pyrophosphate; Tetradecanoyl-CoA ; Water

## Reactions among these elements
1. Dihydroxyacetone phosphate + NADH => Glycerol 3-phosphate + NAD; catalysed by Glycerol-3-phosphate dehydrogenase [NAD(+)], cytoplasmic (GPD1)
2. Decanoyl-CoA + Glycerol 3-phosphate => Coenzyme A + LysoPA(10:0/0:0); catalysed by Glycerol-3-phosphate acyltransferase (GPAM), glycerol-3-phosphate acyltransferase
3. LysoPA(10:0/0:0) + Tetradecanoyl-CoA  => Coenzyme A + PA(10:0/14:0); catalysed by 1-Acyl-sn-glycerol-3-phosphate acyltransferase epsilon

## References
PMID 16678169, PMID 21173190, PMID 22409430, PMID 16460752, PMID 24549054, PMID 7772607, PMID 14702039, PMID 17974005